Organism: Bacteroides plebeius
Category: Metabolic
Propagated by homology from PW001041

Description
Phospholipids are membrane components in E. coli. The major phospholipids of E. coli are phosphatidylethanolamine, phosphatidylglycerol, and cardiolipin. All phospholipids contain sn-glycerol-3-phosphate esterified with fatty acids at the sn-1 and sn-2 positions. The reaction starts from a glycerone phosphate (dihydroxyacetone phosphate) produced in glycolysis. The glycerone phosphate is transformed into an sn-glycerol 3-phosphate (glycerol 3 phosphate) by NADPH-driven glycerol-3-phosphate dehydrogenase. sn-Glycerol 3-phosphate is transformed to a 1-acyl-sn-glycerol 3-phosphate (lysophosphatidic acid). This can be achieved by an sn-glycerol-3-phosphate acyltransferase that interacts either with a long-chain acyl-CoA or with an acyl-[acp]. The 1-acyl-sn-glycerol 3-phosphate is transformed into a 1,2-diacyl-sn-glycerol 3-phosphate (phosphatidic acid) through a 1-acylglycerol-3-phosphate O-acyltransferase. This compound is then converted into a CPD-diacylglycerol through a CTP phosphatidate cytididyltransferase. CPD-diacylglycerol can be transformed either into an L-1-phosphatidylserine or an L-1-phosphatidylglycerol-phosphate through a phosphatidylserine synthase or a phosphatidylglycerophosphate synthase, respectively. The L-1-phosphatidylserine transforms into L-1-phosphatidylethanolamine through a phosphatidylserine decarboxylase. On the other hand, L-1-phosphatidylglycerol-phosphate gets transformed into an L-1-phosphatidyl-glycerol through a phosphatidylglycerophosphatase. These 2 products combine to produce a cardiolipin and an ethanolamine. The L-1 phosphatidyl-glycerol can also interact with cardiolipin synthase resulting in a glycerol and a cardiolipin.

Pathway: Phospholipid Biosynthesis CL(14:0/16:1(9Z)/14:0/19:0cycw7) (PW633727)